NAD metabolism in Dermacoccus nishinomiyaensis
Subsystem of Dermacoccus_nishinomiyaensis (opencobra/cobratoolbox), a genome-scale metabolic model of Dermacoccus nishinomiyaensis. It holds 14 reactions and 9 genes.

reaction | equation | compartment | EC | gene rule | PMID
NADK: NAD Kinase | ATP + NAD+ -> ADP + H+ + NADP+ | cytosol | 2.7.1.23 | g.244937.CDS.1300 | -
NADK2: NAD kinase (dTTP) | dTTP + NAD+ -> dTDP + H+ + NADP+ | cytosol | 2.7.1.23 | g.244937.CDS.1300 | -
NADN: NAD Nucleosidase | H2O + NAD+ -> ADPribose + H+ + Nicotinamide | cytosol | 3.2.2.5, 3.2.2.6, 3.5.1.- | - | -
NNAM: nicotinamidase | H2O + Nicotinamide -> Nicotinate + Ammonium | cytosol | 3.5.1.19 | g.244937.CDS.2443 | -
NAPRT: NAPRTase | H+ + Nicotinate + 5-Phospho-alpha-D-ribose 1-diphosphate -> Nicotinate D-ribonucleotide + Diphosphate | cytosol | 2.4.2.11 | g.244937.CDS.1864 | -
NNATr: Nicotinate-Nucleotide Adenylyltransferase | ATP + H+ + Nicotinate D-ribonucleotide -> Deamino-NAD+ + Diphosphate | cytosol | 2.7.7.1, 2.7.7.18 | g.244937.CDS.1114 or g.244937.CDS.1114 | -
NADS1: NAD synthase (nh3) | ATP + Deamino-NAD+ + Ammonium -> AMP + H+ + NAD+ + Diphosphate | cytosol | 6.3.1.5, 6.3.5.1 | g.244937.CDS.1942 | -
NADS2: NAD Synthase (Glutamine-Hydrolysing) | ATP + Deamino-NAD+ + L-glutamine + H2O -> AMP + L-glutamate(1-) + H+ + NAD+ + Diphosphate | cytosol | 6.3.5.1 | g.244937.CDS.1942 | -
NNDMBRT: Nicotinate-nucleotide dimethylbenzimidazole phosphoribosyltransferase | 5,6-Dimethylbenzimidazole + Nicotinate D-ribonucleotide -> N1-(5-Phospho-alpha-D-ribosyl)-5,6-dimethylbenzimidazole + H+ + Nicotinate | cytosol | 2.4.2.21 | g.244937.CDS.1334 | -
NP1_r: nucleotide phosphatase | H+ + Nicotinate + alpha-D-Ribose 1-phosphate <-> Nicotinate D-ribonucleoside + phosphate | cytosol | 2.4.2.1 | g.244937.CDS.2116 | -
NT5C: Nicotinate D-Ribonucleotide Phosphohydrolase | H2O + Nicotinate D-ribonucleotide -> Nicotinate D-ribonucleoside + phosphate | cytosol | 3.1.3.-, 3.1.3.5 | g.244937.CDS.81 | -
PNP: Purine-Nucleoside Phosphorylase | phosphate + N-Ribosylnicotinamide <-> H+ + Nicotinamide + alpha-D-Ribose 1-phosphate | cytosol | 2.4.2, 2.4.2.1 | g.244937.CDS.2116 | -
NMNAT: nicotinamide-nucleotide adenylyltransferase | ATP + H+ + NMN -> NAD+ + Diphosphate | cytosol | 2.7.7.1, 2.7.7.18 | g.244937.CDS.1114 | -
NMNPH: NMN phosphatase | ADP + H+ + NMN -> ATP + N-Ribosylnicotinamide | cytosol | - | g.244937.CDS.1210 | -